Triacylglycerol Degradation TG(20:1(13Z)/22:1(13Z)/20:1(13Z)) (SMP0013904, PW014768)

Organism: Arabidopsis thaliana
Category: Metabolite Pathway / Metabolic

Summary:
In higher plants, the primary seed storage reserve is triacylglycerol rather than carbohydrates. Thus, triacylglycerol degradation is an important pathway from which plants obtain energy for growth. First, triacylglycerol lipase, an enzyme localized to the oil body (storage vacuole) membrane, catalyzes the conversion of a triglyceride into a 1,2-diglyceride. Second, the predicted enzyme diglyceride lipase (coloured orange in the image) is theorized to catalyze the conversion of a 1,2-diglyceride iinto a 2-acylglycerol. Third, a 2-acylglycerol is spontaneously converted into a 1-monoglyceride. Fourth, acylhydrolase catalyzes the conversion of a 1-monoglyceride into glycerol. Fifth, glycerol kinase catalyzes the conversion of glycerol into glycerol 3-phosphate. Sixth, glycerol-3-phosphate dehydrogenase (coloured dark green in the image), localized to the mitochondrial inner membrane, catalyzes the conversion of glycerol 3-phosphate into glycerone phosphate.

Reactions and transport:
1. Water + TG(20:1(13Z)/22:1(13Z)/20:1(13Z)) => DG(20:1(13Z)/22:1(13Z)/0:0) + Hydrogen Ion + Paullinic acid; enzyme: triacylglycerol lipase (SDP1); EC 3.1.1.3
2. Water + DG(20:1(13Z)/22:1(13Z)/0:0) => MG(0:0/22:1(13Z)/0:0) + Hydrogen Ion + Paullinic acid; enzyme: diglyceride lipase (?); EC 3.1.1.34/3.1.1.79
3. MG(0:0/22:1(13Z)/0:0) => MG(22:1(13Z)/0:0/0:0); spontaneous
4. Water + MG(22:1(13Z)/0:0/0:0) => Glycerol + Hydrogen Ion + Erucic acid; enzyme: acylhydrolase (DSEL); EC 3.1.1.23
5. Glycerol + Adenosine triphosphate <=> Adenosine diphosphate + Hydrogen Ion + Glycerol 3-phosphate; enzyme: glycerol kinase (NHO1); EC 2.7.1.30
6. Transport: Glycerol 3-phosphate [Cytosol] => Glycerol 3-phosphate [Mitochondrial Inner Membrane]; transporter: glycerol 3-phosphate transporter (?)
7. Glycerol 3-phosphate + an electron-transfer quinone => Glycerone phosphate + electron-transfer quinol; enzyme: glycerol-3-phosphate dehydrogenase (SDP6); EC 1.1.5.3

Linked pathways:
diacylglycerol and triacylglycerol biosynthesis via TG(20:1(13Z)/22:1(13Z)/20:1(13Z))

Proteins:
glycerol kinase (NHO1, Q9M8L4); acylhydrolase (DSEL, O49523); glycerol 3-phosphate transporter (?, Z0Z000); glycerol-3-phosphate dehydrogenase (SDP6, Q9SS48); diglyceride lipase (?, Z0Z000); triacylglycerol lipase (SDP1, Q9LZA6)

Metabolites:
Adenosine diphosphate; Adenosine triphosphate; DG(20:1(13Z)/22:1(13Z)/0:0); Erucic acid; Glycerol; Glycerol 3-phosphate; Glycerone phosphate; Hydrogen Ion; MG(0:0/22:1(13Z)/0:0); MG(22:1(13Z)/0:0/0:0); Paullinic acid; TG(20:1(13Z)/22:1(13Z)/20:1(13Z)); Water; an electron-transfer quinone; electron-transfer quinol

References:
PMID 22303259, PMID 21477884, PMID 14756771, PMID 12586344, PMID 11130712, PMID 27862469, PMID 11130713